S. cerevisiae genome-scale model (biosustain/cameo), a genome-scale metabolic model of Saccharomyces cerevisiae S288C: subsystems with one or two reactions

- (S)-lactaldehyde_C3H6O2 + NAD(+)_C21H27N7O14P2 <-> (S)-lactate_C3H6O3 + NADH_C21H29N7O14P2 in the mitochondrion. Aldehyde dehydrogenase 5, mitochondrial (EC 1.2.1.3), encoded by ALD5.
- 4-aminobutanal_C4H9NO + NAD(+)_C21H27N7O14P2 -> NADH_C21H29N7O14P2 + gamma-aminobutyrate_C4H9NO2 in the mitochondrion. Aldehyde dehydrogenase, mitochondrial 1 (EC 1.2.1.3), no gene assigned.
Subsystem: Beta-alanine metabolism

- D-serine <-> dolichyl phosphate + phosphate_H3O4P in the cytoplasm. Dolichyl-diphosphate phosphohydrolase (EC 3.6.1.43), encoded by CAX4.
- UDP-glucose_C15H24N2O17P2 + dolichyl phosphate -> UDP_C9H14N2O12P2 + dolichyl beta-D-glucosyl phosphate in the cytoplasm. UDPglucose:dolichyl-phosphate beta-D-glucosyltransferase (EC 2.4.1.117), encoded by ALG5.
Subsystem: N-Glycan biosynthesis

- D-arabinose_C5H10O5 + NAD(+)_C21H27N7O14P2 -> D-arabinono-1,4-lactone_C5H8O5 + NADH_C21H29N7O14P2 in the cytoplasm. D-arabinose dehydrogenase [NAD(P)+] heavy chain (EC 1.1.1.117), encoded by ARA1.
- D-arabinose_C5H10O5 + NADP(+)_C21H28N7O17P3 -> D-arabinono-1,4-lactone_C5H8O5 + NADPH_C21H30N7O17P3 in the cytoplasm. D-arabinose dehydrogenase [NAD(P)+] heavy chain (EC 1.1.1.117), encoded by ARA1.
Subsystem: Arabinose metabolism

- L-asparagine_C4H8N2O3 -> L-aspartate_C4H7NO4 + NH3_H3N in the cytoplasm. L-asparaginase 1 (EC 3.5.1.1), encoded by ASP1 or ASP3-1 or ASP3-2 or ASP3-3 or ASP3-4.
Subsystem: Asparagine metabolism

- UDP-glucose_C15H24N2O17P2 -> 1,3-beta-D-glucan + UDP_C9H14N2O12P2 in the cytoplasm. 1,3-beta-D-glucan-UDP glucosyltransferase (EC 2.4.1.34), encoded by GSC2 or FKS1 or GAS2 or GAS3 or FKS3 or GAS1 or GAS5 or GAS4.
- 1,3-beta-D-glucan -> alpha-D-glucose_C6H12O6 in the cytoplasm. Glucan 1,3-beta-glucosidase (EC 3.2.1.58), encoded by EXG2 or BGL2 or EXG1 or SPR1.
Subsystem: Starch and sucrose metabolism

- (R)-4'-phosphopantothenate_C9H18NO8P + L-cysteine_C3H7NO2S -> N-((R)-4'-phosphopantothenoyl)-L-cysteine_C12H23N2O8PS in the cytoplasm. phosphopantothenoylcysteine synthetase, encoded by CAB2.
Subsystem: Pantothenate and CoA biosynthesis

- 2-nonaprenyl-3-methyl-6-methoxy-1,4-benzoquinone + O2_O2 -> 3-demethylubiquinone-9_C53H80O4 in the mitochondrion. Protein required for ubiquinone (Coenzyme Q) biosynthesis, encoded by COQ4 and COQ8 and COQ9 and COQ6 and COQ5 and COQ3 and CAT5.
Subsystem: Ubiquinone and other terpenoid-quinone biosynthesis

- chitin -> acetate_C2H4O2 + chitosan in the cytoplasm. Chitin deacetylase 1 (EC 3.5.1.41), encoded by CDA1 or CDA2.
- sn-glycerol 3-phosphate_C3H9O6P -> glycerol_C3H8O3 + phosphate_H3O4P in the cytoplasm. (DL)-glycerol-3-phosphatase 2 (EC 3.1.3.-), encoded by GPP2 or GPP1.
Subsystem: Aminosugars metabolism

- 3-hydroxy-2-methylpropanoyl-CoA -> coenzyme A_C21H36N7O16P3S + 3-hydroxy-2-methylpropanoate in the mitochondrion. 3-hydroxy-2-methylpropanoyl-CoA hydro-lyase, encoded by EHD3.
Subsystem: beta-Alanine metabolism

- NAD(+)_C21H27N7O14P2 + formate_CH2O2 -> CO2_CO2 + NADH_C21H29N7O14P2 in the cytoplasm. Formate dehydrogenase 1 (EC 1.2.1.2), encoded by FDH1 or FDH2 or YPL276W.
Subsystem: Methane metabolism

- UDP-glucose_C15H24N2O17P2 -> UDP_C9H14N2O12P2 + glycogen_C24H42O21 in the cytoplasm. Glycogen [starch] synthase isoform 1 (EC 2.4.1.11), encoded by (GSY1 and GLG2) or (GSY1 and GLG1) or (GLG2 and GSY2) or (GLG1 and GSY2).
- glycogen_C24H42O21 + phosphate_H3O4P -> D-glucose 1-phosphate_C6H13O9P in the cytoplasm. 1,4-alpha-glucan-branching enzyme (EC 2.4.1.18), encoded by GLC3 or GAS3.
Subsystem: Glycogen metabolism

- acetyl-CoA_C23H38N7O17P3S + peptide -> Nalpha-acetylpeptide + coenzyme A_C21H36N7O16P3S in the cytoplasm. N-terminal acetyltransferase A complex subunit NAT1 (EC 2.3.1.88), encoded by NAT1 or NAT2.
- glycylpeptide_C4H7N2O3R + myristoyl-CoA_C35H62N7O17P3S -> N-tetradecanoylglycylpeptide_C18H33N2O4R + coenzyme A_C21H36N7O16P3S in the cytoplasm. Glycylpeptide N-tetradecanoyltransferase (EC 2.3.1.97), encoded by NMT1.
Subsystem: Proteins, peptides and amino acids metabolism

- alpha-aminopropiononitrile_C3H6N2 -> L-alanine_C3H7NO2 + NH3_H3N in the cytoplasm. Probable hydrolase NIT2 (EC 3.5.-.-), encoded by NIT1 or NIT2 or NIT3.
- gamma-amino-gamma-cyanobutanoate_C5H8N2O2 -> L-glutamate_C5H9NO4 + NH3_H3N in the cytoplasm. Probable hydrolase NIT2 (EC 3.5.-.-), encoded by NIT1 or NIT2 or NIT3.
Subsystem: Cyanoamino acid metabolism

- phosphatidylglycerol_C8H13O10PR2 -> sn-glycerol 3-phosphate_C3H9O6P + diacylglycerol in the mitochondrion. Phosphatidyl Glycerol phospholipase C; (EC 3.1.4.2), encoded by PGC1.
Subsystem: Glycerophospholipid metabolism

- 2-oxoglutarate_C5H6O5 + O2_O2 + Taurine_C2H7NO3S -> Aminoacetaldehyde_C2H5NO + CO2_CO2 + succinate_C4H6O4 + sulfite_H2O3S in the cytoplasm. Taurine dioxygenase, encoded by JLP1.
Subsystem: Taurine Metabolism

- Thiamine diphosphate_C12H18N4O7P2S -> 2 phosphate_H3O4P + thiamin_C12H17N4OS in the extracellular. thiamin diphosphatase, extracellular, encoded by PHO3.
- Thiamin monophosphate_C12H17N4O4PS -> phosphate_H3O4P + thiamin_C12H17N4OS in the extracellular. thiamin phosphatase, extracellular, encoded by PHO3.
Subsystem: Thiamine Metabolism

- NAD(+)_C21H27N7O14P2 + Xylitol_C5H12O5 -> D-xylulose_C5H10O5 + NADH_C21H29N7O14P2 in the cytoplasm. xylitol dehydrogenase (D-xyulose-forming), encoded by XYL2.
Subsystem: Xylose Metabolism

- 1,3-beta-D-Glucan -> D-Glucose in the extracellular. Exo-1,3-beta-glucan glucohydrase, encoded by DSE4.
Subsystem: Starch and Sucrose Metabolism

- L-Glutamate_C5H9NO4 + acetyl-CoA_C23H38N7O17P3S <-> N-acetyl-L-glutamate_C7H11NO5 + coenzyme A_C21H36N7O16P3S in the mitochondrion. N-acteylglutamate synthase, mitochondrial, encoded by ARG2.
- ATP_C10H16N5O13P3 + L-glutamate_C5H9NO4 -> ADP_C10H15N5O10P2 + L-Glutamate 5-phosphate_C5H10NO7P in the cytoplasm. glutamate 5-kinase, encoded by YHR033W.
Subsystem: Arginine and Proline Metabolism

- 2-oxoglutarate_C5H6O5 + lipoamide_C8H15NOS2 <-> CO2_CO2 + S-Succinyldihydrolipoamide_C12H21NO4S2 in the mitochondrion. oxoglutarate dehydrogenase (lipoamide), encoded by KGD2 and LPD1 and KGD1.
- S-Succinyldihydrolipoamide_C12H21NO4S2 + coenzyme A_C21H36N7O16P3S <-> dihydrolipoamide_C8H17NOS2 + succinyl-CoA_C25H40N7O19P3S in the mitochondrion. oxoglutarate dehydrogenase (dihydrolipoamide S-succinyltransferase), encoded by KGD2 and LPD1 and KGD1.
Subsystem: Citric Acid Cycle

- 2 Reduced glutathione_C10H17N3O6S + hydrogen peroxide_H2O2 -> oxidized glutathione_C20H32N6O12S2 in the cytoplasm. glutathione peridoxase, encoded by GRX2.
Subsystem: Other Amino Acid Metabolism

- P1,P4-bis(5'-adenosyl) tetraphosphate_C20H28N10O19P4 <-> 2 ADP_C10H15N5O10P2 in the cytoplasm. Ap4A hydrolase, encoded by HNT2.
Subsystem: Purine and Pyrimidine Biosynthesis

- D-arabinono-1,4-lactone_C5H8O5 + O2_O2 -> D-erythro-Ascorbate_C5H6O5 + hydrogen peroxide_H2O2 in the cytoplasm. D-arabinono-1,4-lactone oxidase, encoded by ALO1.
Subsystem: Arabinose Metabolism

- L-Allo-threonine_C4H9NO3 + NADP(+)_C21H28N7O17P3 -> L-2-Amino-3-oxobutanoate_C4H7NO3 + NADPH_C21H30N7O17P3 in the cytoplasm. L-allo-threonine dehydrogenase, encoded by ORA1.
Subsystem: Threonine and Lysine Metabolism

- Hydrogen peroxide_H2O2 + 2 ferrocytochrome c -> 2 ferricytochrome c in the mitochondrion. Ferrocytochrome-c:hydrogen-peroxide oxidoreductase, encoded by CYC1 and CCP1.
- Ubiquinone-6_C19H26O4 + 2 ferrocytochrome c -> Ubiquinol-6_C19H28O4 + 2 ferricytochrome c in the mitochondrion. Ubiquinol:ferricytochrome-c oxidoreductase, encoded by COB and COR1 and QCR7 and RIP1 and QCR6 and QCR9 and QCR10 and QCR8 and CYC1 and CYT1 and QCR2.
Subsystem: Oxidative Phosphorylation

- NADP(+)_C21H28N7O17P3 + glycerol_C3H8O3 -> Dihydroxyacetone_C3H6O3 + NADPH_C21H30N7O17P3 in the cytoplasm. Glycerol dehydrogenase (NADP-dependent), encoded by GCY1.
Subsystem: Glycerolipid Metabolism

- NADPH_C21H30N7O17P3 + Oxidized glutathione_C20H32N6O12S2 -> NADP(+)_C21H28N7O17P3 + 2 Reduced glutathione_C10H17N3O6S in the mitochondrion. glutathione oxidoreductase, encoded by GRX5 and GLR1.
- Hydrogen peroxide_H2O2 + 2 Reduced glutathione_C10H17N3O6S -> Oxidized glutathione_C20H32N6O12S2 in the mitochondrion. glutathione peroxidase, mitochondria, encoded by GRX5.
Subsystem: Glutamate metabolism

- 3-methyl-2-oxobutanoate_C5H8O3 + acetyl-CoA_C23H38N7O17P3S -> 3-Carboxy-3-hydroxy-4-methylpentanoate_C7H12O5 + coenzyme A_C21H36N7O16P3S in the cytoplasm. 2-isopropylmalate synthase, encoded by LEU9.
Subsystem: Valine, Leucine, and Isoleucine Metabolism

- L-serine_C3H7NO3 + NADP(+)_C21H28N7O17P3 -> 2-Aminomalonate semialdehyde_C3H5NO3 + NADPH_C21H30N7O17P3 in the cytoplasm. L-serine dehydrogenase, encoded by ORA1.
Subsystem: Glycine and Serine Metabolism

- L-serine_C3H7NO3 <-> D-serine in the cytoplasm. serine racemase; (EC 5.1.1.10, 5.1.1.18), encoded by SRY1.
Subsystem: Glycine, serine and threonine metabolism

- glycerone phosphate_C3H7O6P [mitochondrion] -> glycerone phosphate_C3H7O6P [cytoplasm]. Transport of glycerone phosphate, mitochondrial, no gene assigned.
- sn-glycerol 3-phosphate_C3H9O6P [cytoplasm] -> sn-glycerol 3-phosphate_C3H9O6P [mitochondrion]. Transport of sn-glycerol 3-phosphate, mitochondrial, no gene assigned.
Subsystem: Glycerol phosphate shuttle

- NADP(+)_C21H28N7O17P3 + alpha-D-glucose 6-phosphate_C6H13O9P <-> 6-O-phosphono-D-glucono-1,5-lactone_C6H11O9P + NADPH_C21H30N7O17P3 in the cytoplasm. Glucose-6-phosphate 1-dehydrogenase (EC 1.1.1.49), encoded by ZWF1.
Subsystem: BI